One subsystem of Path2Models BMID000000141501, a genome-scale metabolic model of Staphylococcus aureus (strain Mu50 / ATCC 700699): 1 reaction and 3 genes.
The model assigns no subsystems; reactions are grouped by the KEGG pathway of their KEGG reaction, so a group may be only a fragment of its pathway. Arrows are two-way because the pipeline did not curate directions.

1. Urea amidohydrolase, EC 3.5.1.5
   2 H(+) + urea + H2O ⇌ CO(2) + 2 NH4(+)  (intracellular)
   Genes: SAV2288 or SAV2289 or SAV2290
   KEGG R00131

Subsystem: Atrazine degradation